C_beijerinckii_791 (DriesClose/Validation-PaRMMoSaHN): 4-nitrophenol degradation I
Organism: an organism or community that the file does not name
4 reactions and 4 genes.

- H2O + NAD + 4-Hydroxymuconic semialdehyde => 2 H+ + NADH + Maleylacetate in the cytosol. 4-Hydroxymuconic-semialdehyde:NAD+ oxidoreductase (EC 1.2.1.61), encoded by HFBJIN_04055 or HFBJIN_11770 or HFBJIN_13430 or HFBJIN_25270.
- H+ + NADH + Maleylacetate => NAD + 3-Oxoadipate in the cytosol. 3-oxoadipate:NAD+ oxidoreductase (EC 1.3.1.32), encoded by HFBJIN_04055 or HFBJIN_11770 or HFBJIN_13430 or HFBJIN_25270.
- H+ + NADPH + Maleylacetate => NADP + 3-Oxoadipate in the cytosol. 3-oxoadipate:NADP+ oxidoreductase (EC 1.3.1.32), encoded by HFBJIN_04055 or HFBJIN_11770 or HFBJIN_13430 or HFBJIN_25270.
- H+ + NADH + 5-Methylmaleylacetate => NAD + 2-Methyl-3-oxoadipate in the cytosol. maleylacetate reductase (EC 1.3.1.32), encoded by HFBJIN_04055 or HFBJIN_11770 or HFBJIN_13430 or HFBJIN_25270.

Genes: HFBJIN_04055, HFBJIN_11770, HFBJIN_13430, HFBJIN_25270